Cardiolipin Biosynthesis CL(18:2(9Z,12Z)/22:5(7Z,10Z,13Z,16Z,19Z)/16:0/16:1(9Z)) (SMP0659215)

Organism: Rattus norvegicus
Category: Metabolite Pathway / Metabolic
Propagated by homology from SMP0218677

Description
Cardiolipin (CL) is an important component of the inner mitochondrial membrane where it constitutes about 20% of the total lipid composition. It is essential for the optimal function of numerous enzymes that are involved in mitochondrial energy metabolism (Wikipedia). Cardiolipin biosynthesis occurs mainly in the mitochondria, but there also exists an alternative synthesis route for CDP-diacylglycerol that takes place in the endoplasmic reticulum. This second route may supplement this pathway. All membrane-localized enzymes are coloured dark green in the image. First, dihydroxyacetone phosphate (or glycerone phosphate) from glycolysis is used by the cytosolic enzyme glycerol-3-phosphate dehydrogenase [NAD(+)] to synthesize sn-glycerol 3-phosphate. Second, the mitochondrial outer membrane enzyme glycerol-3-phosphate acyltransferase esterifies an acyl-group to the sn-1 position of sn-glycerol 3-phosphate to form 1-acyl-sn-glycerol 3-phosphate (lysophosphatidic acid or LPA). Third, the enzyme 1-acyl-sn-glycerol-3-phosphate acyltransferase converts LPA into phosphatidic acid (PA or 1,2-diacyl-sn-glycerol 3-phosphate) by esterifying an acyl-group to the sn-2 position of the glycerol backbone. PA is then transferred to the inner mitochondrial membrane to continue cardiolipin synthesis. Fourth, magnesium-dependent phosphatidate cytidylyltransferase catalyzes the conversion of PA into CDP-diacylglycerol. Fifth, CDP-diacylglycerol--glycerol-3-phosphate 3-phosphatidyltransferase synthesizes phosphatidylglycerophosphate (PGP). Sixth, phosphatidylglycerophosphatase and protein-tyrosine phosphatase dephosphorylates PGP to form phosphatidylglycerol (PG). Last, cardiolipin synthase catalyzes the synthesis of cardiolipin by transferring a phosphatidyl group from a second CDP-diacylglycerol to PG. It requires a divalent metal cation cofactor.

References
PMID 15057822, PMID 22673903, PMID 15489334, PMID 15632090